Histidine metabolism in Corynebacterium striatum
Subsystem of 43770.575 (emmamglass/Bacterial_Pathogens_GENRE_Database), a genome-scale metabolic model of Corynebacterium striatum. It holds 17 reactions and 21 genes.
The model file names no subsystems; reactions are grouped by the subsystem or pathway that their identifiers have in BiGG, VMH, KEGG or MetaCyc, so a group may be only a fragment of its pathway.
Identifiers like cstr:CBE89_07240 are KEGG genes, often of other species, which seem to stand in for this genome's matching genes.

1. Phosphoribosyladenosine Triphosphate:Pyrophosphate Phosphoribosyltransferase, EC 2.4.2.17
   ATP + PRPP => PPi + H+ + Phosphoribosyl-ATP  (cytosol)
   Genes: cstr:CBE89_07240

2. Phosphoribosyl-Atp Pyrophosphatase, EC 3.6.1.31
   Phosphoribosyl-ATP + H2O => Phosphoribosyl-AMP + PPi + 2 H+  (cytosol)
   Genes: vff:VITFI_CDS0187 or cstr:CBE89_07245

3. 1-(5-phospho-D-ribosyl)-AMP 1,6-hydrolase, EC 3.5.4.19
   H2O + Phosphoribosyl-AMP <=> phosphoribosylformiminoaicar-phosphate  (cytosol)
   Genes: vff:VITFI_CDS0187 or cstr:CBE89_05335

4. 1-(5-Phosphoribosyl)-5-[(5-Phosphoribosylamino)Methylideneamino]Imidazole-4-Carboxamide Ketol-Isomerase, EC 5.3.1.16
   phosphoribosylformiminoaicar-phosphate <=> phosphoribulosylformimino-AICAR-phosphate  (cytosol)
   Genes: anx:ACH33_02285

5. GLUTAMIDOTRANS-RXN, EC 2.4.2.-, 4.1.3.-, 4.3.2.10
   phosphoribulosylformimino-AICAR-phosphate + L-Glutamine => D-erythro-imidazol-glycerol-phosphate + AICAR + L-Glutamate + H+  (cytosol)
   Genes: cstr:CBE89_05315 or cstr:CBE89_05330

6. 5-Amino-2-oxopentanoate:2-oxoglutarate aminotransferase, EC 2.6.1.9
   imidazole acetol-phosphate + L-Glutamate <=> L-histidinol-phosphate + 2-Oxoglutarate  (cytosol)
   Genes: cstr:CBE89_05300 or cku:UL82_00420 or csp:WM42_0720 or cstr:CBE89_00260

7. HISTIDPHOS-RXN, EC 3.1.3.15
   H2O + L-histidinol-phosphate => L-Histidinol + Phosphate  (cytosol)
   Genes: cstr:CBE89_09795 or ckp:ckrop_1443

8. Histidinol dehydrogenase, EC 1.1.1.23
   NAD + L-Histidinol <=> NADH + H+ + L-Histidinal  (cytosol)
   Genes: cstr:CBE89_05295

9. Histidinal dehydrogenase, EC 1.1.1.23
   L-Histidinal + H2O + NAD <=> NADH + 2 H+ + L-Histidine  (cytosol)
   Genes: cstr:CBE89_05295

10. L-Histidine Ammonia-Lyase (Urocanate-Forming), EC 4.3.1.3
   L-Histidine => Urocanate + NH3  (cytosol)
   Genes: cstr:CBE89_08440

11. 4,5-Dihydro-4-oxo-5-imidazolepropanoate hydro-lyase, EC 4.2.1.49
   4-Imidazolone-5-propanoate <=> H2O + Urocanate  (cytosol)
   Genes: cstr:CBE89_08430

12. N-Formimino-L-glutamate formiminohydrolase, EC 3.5.3.8
   Formamide + L-Glutamate => N-Formimino-L-glutamate + H2O  (cytosol)
   Genes: csp:WM42_0346

13. N-Formimino-L-glutamate iminohydrolase, EC 3.5.3.13
   N-Formimino-L-glutamate + H2O <=> N-Formyl-L-glutamate + NH3  (cytosol)
   Genes: mno:Mnod_1040

14. N-Formyl-L-glutamate amidohydrolase, EC 3.5.1.68
   N-Formyl-L-glutamate + H2O <=> L-Glutamate + Formate  (cytosol)

15. D-erythro-1-(Imidazol-4-yl)glycerol 3-phosphate hydro-lyase, EC 4.2.1.19
   D-erythro-imidazol-glycerol-phosphate => H2O + imidazole acetol-phosphate  (cytosol)
   Genes: cstr:CBE89_05305

16. 4-imidazolone-5-propanoate amidohydrolase, EC 3.5.2.7
   4-Imidazolone-5-propanoate + H2O => N-Formimino-L-glutamate  (cytosol)
   Genes: cstr:CBE89_08425

17. Imidazole acetaldehyde:NAD+ oxidoreductase, EC 1.2.1.3
   Imidazole acetaldehyde + H2O + NAD <=> 4-Imidazoleacetate + NADH + 2 H+  (cytosol)
   Genes: bme:BMEII0141

Genes: cstr:CBE89_05300, cku:UL82_00420, csp:WM42_0720, cstr:CBE89_00260, cstr:CBE89_05315, cstr:CBE89_05330, cstr:CBE89_09795, ckp:ckrop_1443, cstr:CBE89_08440, vff:VITFI_CDS0187, cstr:CBE89_07245, cstr:CBE89_05335, anx:ACH33_02285, cstr:CBE89_05295, mno:Mnod_1040, cstr:CBE89_07240, cstr:CBE89_08425, bme:BMEII0141, csp:WM42_0346, cstr:CBE89_08430, cstr:CBE89_05305